Propanoate metabolism in an organism or community that the file does not name
Subsystem of S68_minglc_871_04-11-2021 (andreas-wagner-uzh/community-assembly-2022), a genome-scale metabolic model of an organism or community that the file does not name. It holds 4 reactions.
The model file names no subsystems; reactions are grouped by the subsystem or pathway that their identifiers have in BiGG, VMH, KEGG or MetaCyc, so a group may be only a fragment of its pathway.

1. (S)-Methylmalonyl-CoA hydrolase (R02764)
   CoA + Methylmalonate => H2O + mmcoa-S  (cytosol)

2. Malonyl-CoA:pyruvate carboxyltransferase (R00353)
   Pyruvate + Malonyl-CoA <=> Acetyl-CoA + Oxaloacetate  (cytosol)

3. Propanoate:CoA ligase (AMP-forming) (R01354)
   ATP + ppa <=> PPi + Propionyladenylate  (cytosol)

4. Lactoyl-CoA hydro-lyase (R02963)
   H2O + Acrylyl-CoA => Lactoyl-CoA  (cytosol)